MGYG000308428.gff (ParkinsonLab/ChickenGIT_modeling): pentachlorophenol degradation
Organism: an organism or community that the file does not name
3 reactions and 1 gene.

- H+ + NADH + Maleylacetate -> NAD + 3-Oxoadipate in the cytosol. 3-oxoadipate:NAD+ oxidoreductase (EC 1.3.1.32), encoded by MGYG000308428_58_14048_15466. KEGG R02988; MetaNetX MNXR107871.
- H+ + NADPH + Maleylacetate -> NADP + 3-Oxoadipate in the cytosol. 3-oxoadipate:NADP+ oxidoreductase (EC 1.3.1.32), encoded by MGYG000308428_58_14048_15466. KEGG R02989; MetaNetX MNXR107872.
- H+ + NADH + 5-Methylmaleylacetate -> NAD + 2-Methyl-3-oxoadipate in the cytosol. maleylacetate reductase (EC 1.3.1.32), encoded by MGYG000308428_58_14048_15466.